FUCDEGRA-NP in an organism or community that the file does not name
Subsystem of filtered-Reactions.tbl (DriesClose/Validation-PaRMMoSaHN), a genome-scale metabolic model of an organism or community that the file does not name. It holds 4 reactions and 4 genes.

reaction | equation | compartment | EC | gene rule | PMID
1,2-Ethanediol:NAD+ oxidoreductase | NAD + 1,2-Ethanediol <-> H+ + NADH + Glycolaldehyde | cytosol | 1.1.1.77 | EGBHEG_00960 or EGBHEG_12345 or EGBHEG_22150 or EGBHEG_23635 | -
Propane-1,2-diol:NAD+ oxidoreductase | NAD + 1,2-Propanediol <-> H+ + NADH + L-Lactaldehyde | cytosol | 1.1.1.77 | EGBHEG_00960 or EGBHEG_12345 or EGBHEG_22150 or EGBHEG_23635 | -
(S)-Propane-1,2-diol:NAD+ oxidoreductase | NAD + (2S)-propane-1,2-diol <-> H+ + NADH + L-Lactaldehyde | cytosol | 1.1.1.77 | EGBHEG_00960 or EGBHEG_12345 or EGBHEG_22150 or EGBHEG_23635 | -
(R)-Propane-1,2-diol:NAD+ oxidoreductase | NAD + (R)-1,2-Propanediol <-> H+ + NADH + D-Lactaldehyde | cytosol | 1.1.1.77 | EGBHEG_00960 or EGBHEG_12345 or EGBHEG_22150 or EGBHEG_23635 | -